Lactobacillus rhamnosus strain L156.4 (Tjmoutinho/Lactobacillus): One carbon pool by folate
Organism: Lacticaseibacillus rhamnosus
11 reactions and 7 genes.
The model file names no subsystems; reactions are grouped by the subsystem or pathway that their identifiers have in BiGG, VMH, KEGG or MetaCyc, so a group may be only a fragment of its pathway.

reaction | equation | compartment | EC | gene rule | PMID
5-methyltetrahydrofolate:NADP+ oxidoreductase | NADP + 5-Methyltetrahydrofolate ⇌ NADPH + H+ + 5-10-Methylenetetrahydrofolate | cytosol | 1.5.1.20 | 47715_._248_._peg_._272 | -
5,10-methylenetetrahydrofolate:NADP+ oxidoreductase | NADP + 5-10-Methylenetetrahydrofolate ⇌ NADPH + 5-10-Methenyltetrahydrofolate | cytosol | 1.5.1.5 | 47715_._248_._peg_._1386 and 47715_._248_._peg_._1386 | -
5,10-Methenyltetrahydrofolate 5-hydrolase(decyclizing) | H2O + 5-10-Methenyltetrahydrofolate ⇌ H+ + 10-Formyltetrahydrofolate | cytosol | 3.5.4.9 | 47715_._248_._peg_._1198 or (47715_._248_._peg_._1386 and 47715_._248_._peg_._1386) | -
Formate:tetrahydrofolate ligase (ADP-forming) | ATP + Formate + Tetrahydrofolate ⇌ ADP + Phosphate + 10-Formyltetrahydrofolate | cytosol | 6.3.4.3 | 47715_._248_._peg_._1198 | -
rxn03005 | 2 H+ + Tetrahydrofolate + N-Formyl-GAR ⇌ H2O + 5-10-Methenyltetrahydrofolate + GAR | cytosol | 2.1.2.2 | 47715_._248_._peg_._1551 | -
S-Aminomethyldihydrolipoylprotein:(6S)-tetrahydrofolate aminomethyltransferase (ammonia-forming) | H2O + 5-10-Methenyltetrahydrofolate ⇌ H+ + 5-Formyltetrahydrofolate | cytosol | 2.1.2.10 | 47715_._248_._peg_._1551 | -
5-Formyltetrahydrofolate:L-glutamate N-formiminotransferase | L-Glutamate + 5-Formyltetrahydrofolate ⇌ H+ + Tetrahydrofolate + N-Formyl-L-glutamate | cytosol | 2.1.2.5 | 47715_._248_._peg_._1373 | -
5,6,7,8-Tetrahydrofolate:NADP+ oxidoreductase | NADP + Tetrahydrofolate ⇌ NADPH + H+ + Dihydrofolate | cytosol | 1.5.1.3 | 47715_._248_._peg_._1126 | -
Dihydrofolate:NADP+ oxidoreductase | NADP + Dihydrofolate ⇌ NADPH + H+ + Folate | cytosol | 1.5.1.3 | 47715_._248_._peg_._1126 | -
5-Formyltetrahydrofolate cyclo-ligase (ADP-forming) | ATP + 5-Formyltetrahydrofolate → ADP + Phosphate + 5-10-Methenyltetrahydrofolate | cytosol | 6.3.3.2 | 47715_._248_._peg_._407 | -
5-methyltetrahydrofolate:NAD+ oxidoreductase | NAD + 5-Methyltetrahydrofolate ⇌ NADH + H+ + 5-10-Methylenetetrahydrofolate | cytosol | 1.5.1.20 | 47715_._248_._peg_._272 | -